One subsystem of AGORA2 Lactococcus garvieae Tac2, a genome-scale metabolic model of Lactococcus garvieae Tac2, version 2.01: 9 reactions and 10 genes.
Reactions are grouped by the subsystem they have in other AGORA2 strains.

reaction | equation | compartment | EC | gene rule | PMID
2 dehydropantoate formaldehyde lyase 3 methyl 2 oxobutanoate forming | 2-Dehydropantoate <-> 3-methyl-2-oxobutanoate + formaldehyde | cytoplasm | - | C268_RS0107665 | -
acyl-carrier protein synthase | apoprotein + CoA -> acyl carrier protein + H+ + adenosine 3,5-bismonophosphate(4-) | cytoplasm | 2.7.8.7 | C268_RS0107090 or C268_RS0102175 or WP_004257023.1 | -
Pantothenate Kinase | ATP + (R)-Pantothenate -> D-4-Phosphopantothenate + ADP + H+ | cytoplasm | 2.7.1.33 | 1229518.3.1505_7.peg | -
Phosphopantothenate-Cysteine Ligase | D-4-Phosphopantothenate + ATP + L-cysteine -> N-((R)-4-Phosphopantothenoyl)-L-cysteine + AMP + H+ + Diphosphate | cytoplasm | 6.3.2.-, 6.3.2.5 | C268_RS0102460 | -
Phosphopantothenoylcysteine Decarboxylase | N-((R)-4-Phosphopantothenoyl)-L-cysteine + H+ -> CO2 + Pantetheine 4-phosphate | cytoplasm | 4.1.1.36 | 1229518.3.486.peg | -
Phosphopantetheine Adenylyltransferase (Ec 2.7.7.3) | ATP + H+ + Pantetheine 4-phosphate -> Dephospho-CoA + Diphosphate | cytoplasm | - | 1229518.3.1301_15.peg | -
Dephospho Coenzyme A Kinase | ATP + Dephospho-CoA -> ADP + CoA + H+ | cytoplasm | 2.7.1.24 | 1229518.3.2082_12.peg | -
ATP:Pantothenate 4-Phosphotransferase | ATP + pantetheine <-> ADP + H+ + Pantetheine 4-phosphate | cytoplasm | 2.7.1.33 | 1229518.3.1505_7.peg | -
(R)-4-Phosphopantothenate:L-Cysteine Ligase Ec:6.3.2.5 | D-4-Phosphopantothenate + CTP + L-cysteine -> N-((R)-4-Phosphopantothenoyl)-L-cysteine + CMP + H+ + Diphosphate | cytoplasm | 6.3.2.5 | 1229518.3.487.peg | -

Genes: C268_RS0107665, C268_RS0107090, C268_RS0102175, WP_004257023.1, 1229518.3.2082_12.peg, 1229518.3.1505_7.peg, 1229518.3.486.peg, C268_RS0102460, 1229518.3.1301_15.peg, 1229518.3.487.peg

Subsystem: CoA synthesis